Riboflavin metabolism - Methanosarcina barkeri Fusaro
KEGG pathway mba00740
Organism: Methanosarcina barkeri Fusaro (Prokaryotes > Archaea > Methanobacteriota > Methanosarcina)
Derived from the reference map by orthology, which does not show that the pathway is active here.
Class: Metabolism > Metabolism of cofactors and vitamins

[Riboflavin biosynthesis, fungi, GTP => riboflavin/FMN/FAD (module M00911, partly present)]
1) GTP => 2,5-Diamino-6-(5-phospho-D-ribosylamino)pyrimidin-4(3H)-one. Reaction R00425. No gene is listed for this step.
2) 2,5-Diamino-6-(5-phospho-D-ribosylamino)pyrimidin-4(3H)-one => 2,5-Diamino-6-(5-phospho-D-ribitylamino)pyrimidin-4(3H)-one. 2,5-Diamino-6-(5-phospho-D-ribosylamino)pyrimidin-4(3H)-one + NADH + H+ <=> 2,5-Diamino-6-(5-phospho-D-ribitylamino)pyrimidin-4(3H)-one + NAD+ (R09375, EC 1.1.1.302). Catalysed by 2,5-diamino-6-(ribosylamino)-4(3H)-pyrimidinone 5'-phosphate reductase: Mbar_A0489, Mbar_A1048. Alternatively: 2,5-Diamino-6-(5-phospho-D-ribosylamino)pyrimidin-4(3H)-one + NADPH + H+ <=> 2,5-Diamino-6-(5-phospho-D-ribitylamino)pyrimidin-4(3H)-one + NADP+ (R09376, EC 1.1.1.302). Catalysed by 2,5-diamino-6-(ribosylamino)-4(3H)-pyrimidinone 5'-phosphate reductase: Mbar_A0489, Mbar_A1048.
3) 2,5-Diamino-6-(5-phospho-D-ribitylamino)pyrimidin-4(3H)-one => 5-Amino-6-(5'-phospho-D-ribitylamino)uracil. Reaction R09377. No gene is listed for this step.
4) 5-Amino-6-(5'-phospho-D-ribitylamino)uracil => 5-Amino-6-(1-D-ribitylamino)uracil. Reaction R07280. No gene is listed for this step.
5) New starting compound: D-Ribulose 5-phosphate => L-3,4-Dihydroxybutan-2-one 4-phosphate. D-Ribulose 5-phosphate <=> L-3,4-Dihydroxybutan-2-one 4-phosphate + Formate (R07281, EC 4.1.99.12). Catalysed by 3,4-dihydroxy 2-butanone 4-phosphate synthase: Mbar_A1524.
6) 5-Amino-6-(1-D-ribitylamino)uracil + L-3,4-Dihydroxybutan-2-one 4-phosphate => 6,7-Dimethyl-8-(D-ribityl)lumazine. 5-Amino-6-(1-D-ribitylamino)uracil + L-3,4-Dihydroxybutan-2-one 4-phosphate <=> 6,7-Dimethyl-8-(D-ribityl)lumazine + 2 H2O + Orthophosphate (R04457, EC 2.5.1.78). Catalysed by 6,7-dimethyl-8-ribityllumazine synthase: Mbar_A2082.
7) 6,7-Dimethyl-8-(D-ribityl)lumazine => Riboflavin. 2 6,7-Dimethyl-8-(D-ribityl)lumazine <=> Riboflavin + 5-Amino-6-(1-D-ribitylamino)uracil (R00066, EC 2.5.1.9). Catalysed by riboflavin synthase: Mbar_A2081.
8) Riboflavin => FMN. Reaction R00549. No gene is listed for this step.
9) FMN => FAD. ATP + FMN <=> Diphosphate + FAD (R00161, EC 2.7.7.2). Catalysed by FAD synthetase: Mbar_A2084.

[Further reactions]
* Riboflavin => FMN. CTP + Riboflavin <=> CDP + FMN (R08574, EC 2.7.1.161). Catalysed by riboflavin kinase, archaea type: Mbar_A1523.
* Dimethylallyl phosphate + Reduced FMN => Prenylated FMNH2. Dimethylallyl phosphate + Reduced FMN <=> Prenylated FMNH2 + Orthophosphate (R11225, EC 2.5.1.129). Catalysed by flavin prenyltransferase: Mbar_A1628.
* Dimethylallyl diphosphate => Dimethylallyl phosphate. Dimethylallyl diphosphate + H2O <=> Dimethylallyl phosphate + Orthophosphate (R12896, EC 3.6.1.76). Catalysed by prenyl-diphosphate phosphatase: Mbar_A2550.
* Prenol => Dimethylallyl phosphate. Prenol + ATP <=> Dimethylallyl phosphate + ADP (R12897, EC 2.7.1.-). Catalysed by hydroxyethylthiazole kinase: Mbar_A3319.
